Sulfur relay system - Lactobacillus amylovorus GRL1118
KEGG pathway lay04122
Organism: Lactobacillus amylovorus GRL1118 (Prokaryotes > Bacteria > Bacilli > Lactobacillus)
Projected from a reference pathway through KEGG orthologs, so not all of it need apply to this organism.
Class: Genetic Information Processing > Folding, sorting and degradation

## Interactions and regulation (reference wiring, genes placed by orthology)
- LAB52_03915 [iscS]/LAB52_04095 [iscS] activates LAB52_03920 [thiI].

## Genes
- LAB52_03915: aminotransferase [K04487; EC 2.8.1.7]
- LAB52_04095: cysteine desulfurase [K04487; EC 2.8.1.7]
- mnmA (LAB52_04105): tRNA-specific 2-thiouridylase MnmA [K00566; EC 2.8.1.13]
- LAB52_03920: thiamine biosynthesis protein ThiI [K03151; EC 2.8.1.4]
